Xylene degradation in Mycobacterium smegmatis (strain ATCC 700084 / mc(2)155)
Subsystem of Path2Models BMID000000142492, a genome-scale metabolic model of Mycobacterium smegmatis (strain ATCC 700084 / mc(2)155). It holds 14 reactions and 11 genes.
The model assigns no subsystems; reactions are grouped by the KEGG pathway of their KEGG reaction, so a group may be only a fragment of its pathway. Arrows are two-way because the pipeline did not curate directions.

1. acetaldehyde:NAD+ oxidoreductase (CoA-acetylating) (MNXR353_i), EC 1.2.1.10
   H(+) + NADH(2-) + acetyl-CoA(4-) <-> CoA + acetaldehyde + NAD(+)  (intracellular)
   Genes: MSMEI_4051 or MSMEI_5779

2. 4-hydroxy-2-oxopentanoate pyruvate-lyase (acetaldehyde-forming) (MNXR2997_i), EC 4.1.3.39
   pyruvate + acetaldehyde <-> 4-hydroxy-2-oxopentanoate  (intracellular)
   Genes: MSMEI_4052 or MSMEI_5778

3. R05290 (MNXR55868_i), EC 1.14.12.-, 1.14.12.10
   H(+) + NADH(2-) + p-toluate + dioxygen <-> cis-1,2-dihydroxy-4-methylcyclohexa-3,5-diene-1-carboxylate + NAD(+)  (intracellular)
   Genes: MSMEI_1866 or MSMEI_1867 or MSMEI_1868

4. R05291 (MNXR59820_i), EC 1.14.12.-
   H(+) + p-toluate + dioxygen + NADPH <-> cis-1,2-dihydroxy-4-methylcyclohexa-3,5-diene-1-carboxylate + NADP(+)  (intracellular)
   Genes: MSMEI_1866 or MSMEI_1867 or MSMEI_1868

5. R05664 (MNXR16249_i), EC 1.2.1.28, 1.2.1.7
   H2O + m-tolualdehyde + NADP(+) <-> H(+) + H(+) + m-toluate + NADPH  (intracellular)
   Genes: MSMEI_4067

6. R05665 (MNXR31928_i), EC 1.14.12.-, 1.14.12.10
   H(+) + NADH(2-) + dioxygen + m-toluate <-> NAD(+) + 1,2-Dihydroxy-3-methylcyclohexa-3,5-dienecarboxylate  (intracellular)
   Genes: MSMEI_1866 or MSMEI_1867 or MSMEI_1868

7. R05428 (MNXR16097_i), EC 1.14.12.-
   H(+) + NADH(2-) + dioxygen + o-toluate <-> 1,6-dihydroxy-2-methylcyclohexa-2,4-diene-1-carboxylate + NAD(+)  (intracellular)
   Genes: MSMEI_1866 or MSMEI_1867 or MSMEI_1868

8. 4-Methylbenzyl alcohol:NAD+ oxidoreductase (MNXR242_i), EC 1.1.1.90
   H(+) + NADH(2-) + p-tolualdehyde <-> 4-methylbenzyl alcohol + NAD(+)  (intracellular)
   Genes: MSMEI_1988 or MSMEI_3944

9. R05347 (MNXR169_i), EC 1.1.1.90
   H(+) + NADH(2-) + m-tolualdehyde <-> 3-methylbenzyl alcohol + NAD(+)  (intracellular)
   Genes: MSMEI_1988 or MSMEI_3944

10. R05348 (MNXR16033_i), EC 1.1.1.90
   H(+) + NADH(2-) + o-tolualdehyde <-> 2-Methylbenzyl alcohol + NAD(+)  (intracellular)
   Genes: MSMEI_1988 or MSMEI_3944

11. R05247 (MNXR15981_i), EC 1.13.11.-, 1.14.12.-
   H(+) + NADH(2-) + dioxygen + p-cumate <-> cis-5,6-dihydroxy-4-isopropylcyclohexa-1,3-dienecarboxylate + NAD(+)  (intracellular)
   Genes: MSMEI_1426

12. R05663 (MNXR16248_i), EC 1.2.1.28, 1.2.1.7
   H2O + NADP(+) + o-tolualdehyde <-> H(+) + H(+) + NADPH + o-toluate  (intracellular)
   Genes: MSMEI_4067

13. p-Methylbenzaldehyde:NADP+ oxidoreductase (MNXR16010_i), EC 1.2.1.28, 1.2.1.7
   H2O + p-tolualdehyde + NADP(+) <-> H(+) + H(+) + p-toluate + NADPH  (intracellular)
   Genes: MSMEI_4067

14. R05298 (MNXR2998_i), EC 4.1.3.-, 4.1.3.39
   pyruvate + propanal <-> 4-hydroxy-2-oxohexanoate  (intracellular)
   Genes: MSMEI_4052 or MSMEI_5778

Genes: MSMEI_4052, MSMEI_5778, MSMEI_4051, MSMEI_5779, MSMEI_1866, MSMEI_1867, MSMEI_1868, MSMEI_4067, MSMEI_1988, MSMEI_3944, MSMEI_1426